De Novo Triacylglycerol Biosynthesis TG(21:0/17:0/a-25:0) (SMP0109526, PW110569)

Organism: Bos taurus
Category: Metabolic

Summary:
A triglyceride (TG, triacylglycerol, TAG, or triacylglyceride) is an ester derived from glycerol and three fatty acids. Triglycerides are the main constituents of body fat in humans and other animals, as well as vegetable fat. They are also present in the blood to enable the bidirectional transference of adipose fat and blood glucose from the liver, and are a major component of human skin oils (Wikipedia). De novo biosynthesis of triglycerides is also known as the phosphatidic acid pathway, and it is mainly associated with the liver and adipose tissue. All membrane-localized enzymes are coloured dark green in the image. First, dihydroxyacetone phosphate (or glycerone phosphate) from glycolysis is used by the cytosolic enzyme glycerol-3-phosphate dehydrogenase [NAD(+)] to synthesize sn-glycerol 3-phosphate. Second, the mitochondrial outer membrane enzyme glycerol-3-phosphate acyltransferase esterifies an acyl-group to the sn-1 position of sn-glycerol 3-phosphate to form 1-acyl-sn-glycerol 3-phosphate (lysophosphatidic acid or LPA). The next three steps are localized to the endoplasmic reticulum membrane. The enzyme 1-acyl-sn-glycerol-3-phosphate acyltransferase converts LPA into phosphatidic acid (1,2-diacyl-sn-glycerol 3-phosphate) by esterifying an acyl-group to the sn-2 position of the glycerol backbone. Next, magnesium-dependent phosphatidate phosphatase catalyzes the conversion of phosphatidic acid into diacylglycerol. Last, the enzyme diacylglycerol O-acyltransferase synthesizes triacylglycerol from diacylglycerol and a fatty acyl-CoA.

Reactions:
1. NADH + Dihydroxyacetone phosphate + Hydrogen Ion => NAD + Glycerol 3-phosphate; catalysed by Glycerol-3-phosphate dehydrogenase [NAD(+)], cytoplasmic (GPD1)
2. Heneicosanoyl-CoA + Glycerol 3-phosphate => Coenzyme A + LPA(21:0/0:0); catalysed by Dihydroxyacetone phosphate acyltransferase (GNPAT)
3. Transport: LPA(21:0/0:0) [Mitochondrial Outer Membrane] => LPA(21:0/0:0) [Endoplasmic Reticulum Membrane]
4. Heptadecanoyl-CoA + LPA(21:0/0:0) => Coenzyme A + PA(21:0/17:0); catalysed by 1-acyl-sn-glycerol-3-phosphate acyltransferase alpha (AGPAT1)
5. PA(21:0/17:0) + Water => DG(21:0/17:0/0:0) + Phosphate; catalysed by Lipin 1 (LPIN1)
6. DG(21:0/17:0/0:0) + Anteisopentacosanoyl-CoA => Coenzyme A + TG(21:0/17:0/a-25:0); catalysed by Diacylglycerol O-acyltransferase 1 (DGAT1)

Linked pathways:
Glycolysis via Dihydroxyacetone phosphate

Proteins:
Glycerol-3-phosphate dehydrogenase [NAD(+)], cytoplasmic (GPD1, Q5EA88); Dihydroxyacetone phosphate acyltransferase (GNPAT, A4IF87); Lipin 1 (LPIN1, E1BPE8); Diacylglycerol O-acyltransferase 1 (DGAT1, Q8MK44); 1-acyl-sn-glycerol-3-phosphate acyltransferase alpha (AGPAT1, Q95JH2)

Metabolites:
Anteisopentacosanoyl-CoA; Coenzyme A; DG(21:0/17:0/0:0); Dihydroxyacetone phosphate; Glycerol 3-phosphate; Heneicosanoyl-CoA; Heptadecanoyl-CoA; Hydrogen Ion; LPA(21:0/0:0); NAD; NADH; PA(21:0/17:0); Phosphate; TG(21:0/17:0/a-25:0); Water